Glycine and Serine Metabolism in Bacillus subtilis subsp. subtilis str. 168
Subsystem of TrH1_transposed_filled_constrained (YahyaFarooqi/AntiGEM), a genome-scale metabolic model of Bacillus subtilis subsp. subtilis str. 168. It holds 4 reactions and 4 genes.
The model file names no subsystems; reactions are grouped by the subsystem or pathway that their identifiers have in BiGG, VMH, KEGG or MetaCyc, so a group may be only a fragment of its pathway.

reaction | equation | compartment | EC | gene rule | PMID
Phosphoglycerate dehydrogenase | 3-Phospho-D-glycerate + NAD+ -> 3-Phosphohydroxypyruvate + H+ + NADH | cytosol | 1.1.1.95 | serA | -
Phosphoserine transaminase | 3-Phosphohydroxypyruvate + L-Glutamate -> 2-Oxoglutarate + O-Phospho-L-serine | cytosol | 2.6.1.52 | serC | -
Phosphoserine phosphatase (L-serine) | H2O + O-Phospho-L-serine -> Phosphate + L-Serine | cytosol | 3.1.3.3 | rsbX | -
Glycine hydroxymethyltransferase, reversible | L-Serine + 5,6,7,8-Tetrahydrofolate -> Glycine + H2O + 5,10-Methylenetetrahydrofolate | cytosol | 2.1.2.1 | glyA | -